AGORA2 Acinetobacter baumannii ANC 4097: Thiamine metabolism
Organism: Acinetobacter baumannii ANC 4097
13 reactions and 14 genes.

reaction | equation | compartment | EC | gene rule | PMID
4-amino-5-hydroxymethyl-2-methylpyrimidine synthetase | 5-amino-1-(5-phospho-D-ribosyl)imidazole + H2O → 4-Amino-5-hydroxymethyl-2-methylpyrimidine + glycolaldehyde + 0.5 O2 + phosphate | cytosol | - | F912_RS07140 | -
hydroxymethylpyrimidine kinase (ATP) | 4-Amino-5-hydroxymethyl-2-methylpyrimidine + ATP → 4-Amino-2-methyl-5-phosphomethylpyrimidine + ADP + H+ | cytosol | 2.7.1.49 | F912_RS09685 | -
phosphomethylpyrimidine kinase | 4-Amino-2-methyl-5-phosphomethylpyrimidine + ATP → 2-Methyl-4-amino-5-hydroxymethylpyrimidine diphosphate + ADP | cytosol | 2.7.4.7 | 1217638.3.785_18.peg | -
thiamine-phosphate diphosphorylase | 2-Methyl-4-amino-5-hydroxymethylpyrimidine diphosphate + 4-Methyl-5-(2-phosphoethyl)-thiazole + H+ → Diphosphate + Thiamin monophosphate | cytosol | 2.5.1.3 | F912_RS19645 | -
thiamine-phosphate kinase | ATP + Thiamin monophosphate → ADP + Thiamine diphosphate | cytosol | 2.7.4.16 | F912_RS24350 | -
Thiamine-phosphate diphosphorylase | 2-Methyl-4-amino-5-hydroxymethylpyrimidine diphosphate + 4-Methyl-5-[2-(phosphonooxy)ethyl]-1,3-thiazole-2-carboxylate + 2 H+ ⇌ CO2 + Diphosphate + Thiamin monophosphate | cytosol | - | 1217638.3.2823_5.peg | -
4-amino-2-methyl-5-phosphomethylpyrimidine synthetase | 5-amino-1-(5-phospho-D-ribosyl)imidazole + H2O + NAD+ → 4-Amino-2-methyl-5-phosphomethylpyrimidine + 2 Formate + 3 H+ + NADH | cytosol | - | - | -
4-amino-2-methyl-5-phosphomethylpyrimidine synthetase | 5-amino-1-(5-phospho-D-ribosyl)imidazole + S-Adenosyl-L-methionine → 4-Amino-2-methyl-5-phosphomethylpyrimidine + carbon monoxide + 5-Deoxyadenosine + Formate + 2 H+ + L-methionine | cytosol | - | 1217638.3.286_16.peg | -
Glycine oxidase | Glycine + O2 → Hydrogen peroxide + Iminoglycine | cytosol | 1.4.3.19 | 1217638.3.860.peg | -
Thiazole synthase | 1-deoxy-D-xylulose 5-phosphate + Iminoglycine + Thiocarboxy-[ThiS protein] ⇌ 2-[(2R,5Z)-2-Carboxy-4-methylthiazol-5(2H)-ylidene]ethyl phosphate + 2 H2O + H+ + [ThiS protein] | cytosol | - | 1217638.3.2558.peg | -
Glycine oxidase | Glycine + H2O + O2 → glyoxylate + Hydrogen peroxide + Ammonium | cytosol | 1.4.3.19, 1.4.3.3 | F912_RS10090 | -
hydroxyethylthiazole kinase | 4-Methyl-5-(2-hydroxyethyl)-thiazole + ATP → 4-Methyl-5-(2-phosphoethyl)-thiazole + ADP + H+ | cytosol | 2.7.1.50 | F912_RS17100 | -
thiazole phosphate synthesis | ATP + L-cysteine + 1-deoxy-D-xylulose 5-phosphate + L-tyrosine → 4-Hydroxy-benzyl alcohol + 4-Methyl-5-(2-phosphoethyl)-thiazole + L-alanine + AMP + CO2 + H2O + H+ + Diphosphate | cytosol | - | unknown gene and F912_RS13490 and unknown gene and F912_RS18335 and F912_RS18340 and unknown gene | -

Genes: F912_RS07140, 1217638.3.286_16.peg, 1217638.3.2558.peg, 1217638.3.860.peg, F912_RS10090, F912_RS17100, F912_RS09685, 1217638.3.785_18.peg, F912_RS13490, F912_RS18335, F912_RS18340, F912_RS24350, F912_RS19645, 1217638.3.2823_5.peg